Vitamin B12 metabolism in Aeromonas caviae Ae398
Subsystem of AGORA 1.03 Aeromonas caviae Ae398, a genome-scale metabolic model of Aeromonas caviae Ae398. It holds 19 reactions and 14 genes.

1. adenosylcobinamide-phosphate synthase, EC 6.3.1.10
   adenosyl-cobyric acid + 1-Aminopropan-2-ol + ATP => Adenosyl cobinamide + ADP + proton + hydrogenphosphate  (cytosol)
   Genes: g.3542.peg.1064

2. Adenosyl cobinamide kinase, EC 2.7.1.156
   Adenosyl cobinamide + ATP => Adenosyl cobinamide phosphate + ADP + proton  (cytosol)
   Genes: g.3542.peg.1560

3. Adenosyl cobinamide phosphate guanyltransferase, EC 2.7.7.62
   Adenosyl cobinamide phosphate + GTP + proton => Adenosine-GDP-cobinamide + Diphosphate  (cytosol)
   Genes: unknown gene

4. Adenosylcobalamin 5-phosphate synthase, EC 2.7.8.26
   Adenosine-GDP-cobinamide + N1-(alpha-D-ribosyl)-5,6-dimethylbenzimidazole => Adenosylcobalamin + GMP + proton  (cytosol)
   Genes: unknown gene

5. Adenosyl cobinamide kinase (GTP)
   Adenosyl cobinamide + GTP => Adenosyl cobinamide phosphate + GDP + proton  (cytosol)
   Genes: g.3542.peg.1560

6. Cobinamide adenyltransferase, EC 2.5.1.17
   ATP + Cobinamide + proton <=> Adenosyl cobinamide + triphosphate(5-)  (cytosol)
   Genes: g.3542.peg.2021

7. adenosylcobinamide-phosphate synthase, EC 6.3.1.10
   adenosyl-cobyric acid + D-1-Aminopropan-2-ol O-phosphate + ATP => Adenosyl cobinamide phosphate + ADP + proton + hydrogenphosphate  (cytosol)
   Genes: 878320.4.peg.2117

8. precorrin-8X methylmutase, EC 5.4.99.60
   cobalt-precorrin 8 <=> Cobyrinate  (cytosol)
   Genes: g.3542.peg.1435

9. Oxygen Independent coproporphyrinogen-III oxidase, EC 1.3.98.3, 1.3.99.22
   2 S-Adenosyl-L-methionine + Coproporphyrinogen III => 2 carbon dioxide + 2 5-Deoxyadenosine + 2 L-methionine + Protoporphyrinogen IX  (cytosol)
   Genes: g.3542.peg.1290

10. protoporphyrinogen oxidase (anaerobic), EC 1.3.3.4
   3 Fumarate + Protoporphyrinogen IX => Protoporphyrin + 3 Succinate  (cytosol)
   Genes: g.3542.peg.244

11. cob(II)yrinic acid a,c-diamide reductase
   2 Cob(II)yrinate a,c diamide + Nicotinamide adenine dinucleotide - reduced => 2 Cob(I)yrinate a,c diamide + proton + Nicotinamide adenine dinucleotide  (cytosol)
   Genes: 878320.4.peg.2829

12. cob(I)yrinic acid a,c-diamide adenosyltransferase, EC 2.5.1.17
   ATP + Cob(I)yrinate a,c diamide + proton => Adenosyl cobyrinate diamide + triphosphate(5-)  (cytosol)
   Genes: 878320.4.peg.2829

13. precorrin-8X methylmutase, EC 5.4.99.61
   proton + Precorrin 8 => Hydrogenobyrinate  (cytosol)
   Genes: g.3542.peg.1435

14. alpha-ribazole 5-phosphate phosphatase, EC 3.1.3.73
   N1-(5-Phospho-alpha-D-ribosyl)-5,6-dimethylbenzimidazole + Water => hydrogenphosphate + N1-(alpha-D-ribosyl)-5,6-dimethylbenzimidazole  (cytosol)
   Genes: unknown gene

15. S adenosyl L methionine uroporphyrinogen III C methyltransferase
   S-Adenosyl-L-methionine + Uroporphyrinogen III <=> S-Adenosyl-L-homocysteine + proton + Precorrin 1  (cytosol)
   Genes: g.3542.peg.2326 or g.3542.peg.3904 or g.3542.peg.2789 or g.3542.peg.64

16. S adenosyl L methionine precorrin 1 C methyltransferase
   S-Adenosyl-L-methionine + Precorrin 1 <=> S-Adenosyl-L-homocysteine + dihydrosirohydrochlorin  (cytosol)
   Genes: g.3542.peg.2789 or g.3542.peg.3904 or g.3542.peg.64 or g.3542.peg.2326

17. sirohydrochlorin cobaltochelatase, EC 4.99.1.3
   Co2+ + dihydrosirohydrochlorin => cobalt-precorrin 2 + 3 proton  (cytosol)
   Genes: 878320.4.peg.3475 or 878320.4.peg.3937

18. sirohydrochlorin dehydrogenase (NAD), EC 1.3.1.76
   dihydrosirohydrochlorin + Nicotinamide adenine dinucleotide => proton + Nicotinamide adenine dinucleotide - reduced + sirohydrochlorin  (cytosol)
   Genes: unknown gene

19. sirohydrochlorin ferrochelatase, EC 4.99.1.4
   Fe2+ + sirohydrochlorin => 3 proton + Siroheme  (cytosol)
   Genes: g.3542.peg.3904 or g.3542.peg.2326

Genes: g.3542.peg.1064, 878320.4.peg.2117, g.3542.peg.1560, g.3542.peg.2021, g.3542.peg.1435, g.3542.peg.1290, 878320.4.peg.2829, g.3542.peg.2789, g.3542.peg.3904, g.3542.peg.64, g.3542.peg.2326, g.3542.peg.244, 878320.4.peg.3475, 878320.4.peg.3937